E_coli_KTE31_388739.3_gf_NN (MGXlab/DNNGIOR): Pentose phosphate pathway
Organism: an organism or community that the file does not name
15 reactions.
The model file names no subsystems; reactions are grouped by the subsystem or pathway that their identifiers have in BiGG, VMH, KEGG or MetaCyc, so a group may be only a fragment of its pathway.

1. D-Ribose 1,5-phosphomutase (rxn00778_c0), EC 5.4.2.2, 5.4.2.7
   Ribose 1-phosphate ⇌ ribose-5-phosphate  (cytosol)

2. Sedoheptulose-7-phosphate:D-glyceraldehyde-3-phosphate (rxn01200_c0), EC 2.2.1.1
   Glyceraldehyde3-phosphate + Sedoheptulose7-phosphate ⇌ ribose-5-phosphate + D-Xylulose5-phosphate  (cytosol)

3. D-Ribose-5-phosphate ketol-isomerase (rxn00777_c0), EC 5.3.1.6
   ribose-5-phosphate ⇌ D-Ribulose5-phosphate  (cytosol)

4. D-Ribulose-5-phosphate 3-epimerase (rxn01116_c0), EC 5.1.3.1
   D-Ribulose5-phosphate ⇌ D-Xylulose5-phosphate  (cytosol)

5. ATP:D-ribose-5-phosphate pyrophosphotransferase (rxn00770_c0), EC 2.7.6.1
   ATP + ribose-5-phosphate ⇌ AMP + H+ + PRPP  (cytosol)

6. glycerate kinase (rxn08647_c0), EC 2.7.1.-, 2.7.1.165, 2.7.1.31
   ATP + Glycerate → 2-Phospho-D-glycerate + ADP + H+  (cytosol)

7. 6-Phospho-D-glucono-1,5-lactone lactonohydrolase (rxn01476_c0), EC 3.1.1.31
   6-phospho-D-glucono-1-5-lactone + H2O → H+ + 6-Phospho-D-gluconate  (cytosol)

8. 6-Phospho-D-gluconate hydro-lyase(2-dehydro-3-deoxy-6-phospho-D-gluconate-forming) (rxn15296_c0), EC 4.2.1.12
   6-Phospho-D-gluconate → H2O + 2-Dehydro-3-deoxy-D-galactonate 6-phosphate  (cytosol)

9. 6-Phospho-D-gluconate hydro-lyase (rxn01477_c0), EC 4.2.1.12
   6-Phospho-D-gluconate → 2-Keto-3-deoxy-6-phosphogluconate + H2O  (cytosol)

10. 2-dehydro-3-deoxy-D-gluconate-6-phosphate (rxn03884_c0), EC 4.1.2.-, 4.1.2.14
   2-Keto-3-deoxy-6-phosphogluconate ⇌ Pyruvate + Glyceraldehyde3-phosphate  (cytosol)

11. Sedoheptulose-7-phosphate:D-glyceraldehyde-3-phosphate (rxn01333_c0), EC 2.2.1.2
   Glyceraldehyde3-phosphate + Sedoheptulose7-phosphate ⇌ D-fructose-6-phosphate + D-Erythrose4-phosphate  (cytosol)

12. 2-Deoxy-D-ribose-5-phosphate acetaldehyde-lyase (rxn00784_c0), EC 4.1.2.4
   deoxyribose-5-phosphate ⇌ Acetaldehyde + Glyceraldehyde3-phosphate  (cytosol)

13. ATP:ribose-1,5-bisphosphate phosphotransferase (rxn04651_c0), EC 2.7.4.23
   Ribose 1,5-bisphosphate + ATP → ADP + H+ + PRPP  (cytosol)

14. 2-Deoxy-D-ribose 1-phosphate 1,5-phosphomutase (rxn01986_c0), EC 5.4.2.7
   deoxyribose-1-phosphate ⇌ deoxyribose-5-phosphate  (cytosol)

15. Deoxyribokinase (rxn01987_c0), EC 2.7.1.15
   deoxyribose-5-phosphate + ADP + H+ ⇌ Thyminose + ATP  (cytosol)